Pantothenate (vit B5) metabolism / CoA biosynthesis in Plasmodium falciparum 3D7
Subsystem of ipfasbml (Nexia23/Plasmodium_abs_FBA), a genome-scale metabolic model of Plasmodium falciparum 3D7. It holds 8 reactions and 4 genes.

reaction | equation | compartment | EC | gene rule | PMID
R03018_c: ATP:pantothenate 4'-phosphotransferase | ATP + Pantothenate ⇌ ADP + D-4'-Phosphopantothenate | cytoplasm | 2.7.1.33 | - | -
R04230_c: (R)-4'-Phosphopantothenate:L-cysteine ligase | ATP + L-Cysteine + D-4'-Phosphopantothenate ⇌ Diphosphate + AMP + (R)-4'-Phosphopantothenoyl-L-cysteine | cytoplasm | 6.3.2.5 | PF3D7_0412300 or PPCS | -
R03269_c: N-[(R)-4'-Phosphopantothenoyl]-L-cysteine carboxy-lyase | H+ + (R)-4'-Phosphopantothenoyl-L-cysteine ⇌ CO2 + Pantetheine 4'-phosphate | cytoplasm | 4.1.1.36 | PPCDC | -
R03035_c: ATP:pantetheine-4'-phosphate adenylyltransferase | ATP + Pantetheine 4'-phosphate ⇌ Diphosphate + Dephospho-CoA | cytoplasm | 2.7.7.3 | - | -
R00130_c: ATP:dephospho-CoA 3'-phosphotransferase | ATP + Dephospho-CoA ⇌ ADP + CoA | cytoplasm | 2.7.1.24 | DPCK | -
R02971_c: ATP:pantothenate 4'-phosphotransferase | ATP + Pantetheine ⇌ ADP + Pantetheine 4'-phosphate | cytoplasm | 2.7.1.33, 2.7.1.34 | - | -
R04231_c: (R)-4'-Phosphopantothenate:L-cysteine ligase | CTP + L-Cysteine + D-4'-Phosphopantothenate ⇌ Diphosphate + CMP + (R)-4'-Phosphopantothenoyl-L-cysteine | cytoplasm | 6.3.2.5 | PF3D7_0412300 or PPCS | -
R04391_c: ATP:pantothenate 4'-phosphotransferase | ATP + N-((R)-Pantothenoyl)-L-cysteine ⇌ ADP + (R)-4'-Phosphopantothenoyl-L-cysteine | cytoplasm | 2.7.1.33 | - | -

Genes: DPCK, PPCDC, PF3D7_0412300, PPCS